AGORA2 Neisseria sicca ATCC 29256: Butanoate metabolism
Organism: Neisseria sicca ATCC 29256
5 reactions and 4 genes.
Reactions are grouped by the subsystem they have in other AGORA2 strains.

1. acyl-CoA dehydrogenase (butanoyl-CoA), EC 1.3.8.1
   crotonoyl-CoA(4-) + H+ + NADH ⇌ Butanoyl-CoA + NAD+  (cytoplasm)
   Genes: NEISICOT_RS04890

2. R R butanediol dehydrogenase, EC 1.1.1.4
   R R 2 3 Butanediol + NAD+ ⇌ (R)-Acetoin + H+ + NADH  (cytoplasm)
   Genes: NEISICOT_RS12255

3. (S,S)-Butane-2,3-diol:NAD+ oxidoreductase, EC 1.1.1.76
   (S,S)-2,3-Butanediol + NAD+ ⇌ (S)-Acetoin + H+ + NADH  (cytoplasm)
   Genes: NEISICOT_RS12255

4. succinate-semialdehyde dehydrogenase (NAD), reversible, EC 1.2.1.16, 1.2.1.24
   H2O + NAD+ + Succinic semialdehyde ⇌ 2 H+ + NADH + Succinate  (cytoplasm)
   Genes: NEISICOT_RS10645

5. succinate-semialdehyde dehydrogenase (NADP), reversible, EC 1.2.1.16
   H2O + NADP+ + Succinic semialdehyde ⇌ 2 H+ + NADPH + Succinate  (cytoplasm)
   Genes: NEISICOT_RS05415